Path2Models BMID000000142643: Aminobenzoate degradation
Organism: Nostoc sp. (strain ATCC 29411 / PCC 7524)
3 reactions and 7 genes.
The model assigns no subsystems; reactions are grouped by the KEGG pathway of their KEGG reaction, so a group may be only a fragment of its pathway. Arrows are two-way because the pipeline did not curate directions.

1. 4-Nitrophenyl phosphate phosphohydrolase, EC 3.1.3.1, 3.1.3.2, 3.1.3.41
   H2O + 4-nitrophenyl phosphate <-> H(+) + 4-nitrophenolate + phosphate  (intracellular)
   Genes: Nos7524_0294 or Nos7524_0651 or Nos7524_3366 or Nos7524_3523 or Nos7524_3751

2. Benzoyl phosphate phosphohydrolase, EC 3.6.1.7
   H2O + Benzoyl phosphate <-> 2 H(+) + benzoate + phosphate  (intracellular)
   Genes: Nos7524_0362

3. Acylamide aminohydrolase, EC 3.5.1.13, 3.5.1.4, 3.5.5.1
   H2O + benzamide <-> NH4(+) + benzoate  (intracellular)
   Genes: Nos7524_3348

Genes: Nos7524_0294, Nos7524_0651, Nos7524_3366, Nos7524_3523, Nos7524_3751, Nos7524_0362, Nos7524_3348